NAD biosynthesis from 2-amino-3-carboxymuconate semialdehyde in an organism or community that the file does not name
Subsystem of output_orthofinder_from_IAI1 (PaulineGHG/aucomana), a genome-scale metabolic model of an organism or community that the file does not name. It holds 3 reactions and 3 genes.

- 5-phospho-α-D-ribose 1-diphosphate + quinolinate + 2 H+ → CO2 + β-nicotinate D-ribonucleotide + diphosphate in the cytosol. quinolinate phosphoribosyltransferase, encoded by CP000802_1_0113.
- β-nicotinate D-ribonucleotide + ATP + H+ → nicotinate adenine dinucleotide + diphosphate in the cytosol. nicotinic acid mononucleotide adenylyltransferase, NAD(P)-dependent, encoded by CP000802_1_0690.
- ATP + L-glutamine + nicotinate adenine dinucleotide + H2O → H+ + L-glutamate + AMP + diphosphate + NAD+ in the cytosol. NAD synthetase, NH3/glutamine-dependent, encoded by CP000802_1_1814.

Genes: CP000802_1_1814, CP000802_1_0690, CP000802_1_0113